Fig3A_workspace (cristalzucsd/Achromobacter_xylosoxidans): Citric Acid Cycle
Organism: Achromobacter
11 reactions and 24 genes.

reaction | equation | compartment | EC | gene rule | PMID
FRD3: Fumarate reductase | Fumarate + 2-Demethylmenaquinol 8 → 2-Demethylmenaquinone 8 + Succinate | cytosol | 1.3.99.1 | 222.273.peg.569 or 222.273.peg.5622 or 222.273.peg.5623 | -
SUCOAS: Succinyl-CoA synthetase (ADP-forming) | ATP + Succinate + CoA ⇌ ADP + Phosphate + Succinyl-CoA | cytosol | 6.2.1.5 | 222.273.peg.1710 and 222.273.peg.1711 | -
FUM: Fumarase | Fumarate + H2O ⇌ L-Malate | cytosol | 4.2.1.2 | 222.273.peg.967 or 222.273.peg.967 or 222.273.peg.967 | -
MDH: Malate dehydrogenase | NAD+ + L-Malate ⇌ H+ + Oxaloacetate + NADH | cytosol | 1.1.1.299, 1.1.1.37 | 222.273.peg.503 or 222.273.peg.1480 or 222.273.peg.2039 or 222.273.peg.4000 | -
CS: Citrate synthase | Acetyl-CoA + H2O + Oxaloacetate → H+ + Citrate + CoA | cytosol | 2.3.3.1, 2.3.3.16, 2.3.3.3 | 222.273.peg.1487 | -
ACONTa: Aconitase (half-reaction A, Citrate hydro-lyase) | Citrate ⇌ H2O + Cis-Aconitate | cytosol | 4.2.1.3 | 222.273.peg.4299 or 222.273.peg.4738 or 222.273.peg.5110 | -
ACONTb: Aconitase (half-reaction B, Isocitrate hydro-lyase) | H2O + Cis-Aconitate ⇌ Isocitrate | cytosol | 4.2.1.3 | 222.273.peg.4299 or 222.273.peg.4738 or 222.273.peg.5110 | -
ICDHyr: Isocitrate dehydrogenase (NADP) | NADP+ + Isocitrate ⇌ 2-Oxoglutarate + NADPH + CO2 | cytosol | 1.1.1.42 | 222.273.peg.2894 or 222.273.peg.1170 | -
AKGDH: 2-Oxogluterate dehydrogenase | 2-Oxoglutarate + NAD+ + CoA → NADH + CO2 + Succinyl-CoA | cytosol | 1.2.1.52, 1.2.4.2, 1.8.1.4 | 222.273.peg.1498 or 222.273.peg.1499 or (222.273.peg.1500 and 222.273.peg.2499 and 222.273.peg.2557 and 222.273.peg.3266 and 222.273.peg.5587) | -
MDH2: Malate dehydrogenase (ubiquinone 8 as acceptor) | L-Malate + Ubiquinone-8 → Ubiquinol-8 + Oxaloacetate | cytosol | - | 222.273.peg.2997 | -
MOX: Malate oxidase | O2 + L-Malate → Hydrogen peroxide + Oxaloacetate | cytosol | 1.1.5.4 | 222.273.peg.2997 | -